# Alanine, aspartate and glutamate metabolism - Prochlorococcus sp. MIT 0801
KEGG pathway prm00250
Organism: Prochlorococcus sp. MIT 0801 (Prokaryotes > Bacteria > Cyanobacteriota > Prochlorococcus)
The steps and any description are KEGG's general ones. This genome's genes are matched to them by orthology.
Class: Metabolism > Amino acid metabolism

## Reactions
  L-Glutamate => L-Glutamine. ATP + L-Glutamate + Ammonia <=> ADP + Orthophosphate + L-Glutamine (R00253, EC 6.3.1.2). Catalysed by glutamine synthetase: EW15_0822.
  L-Glutamine => Ammonia + L-Glutamate. L-Glutamine + H2O <=> L-Glutamate + Ammonia (R00256, EC 3.5.1.2, 6.3.5.5). Catalysed by carbamoyl-phosphate synthase large subunit: EW15_0909; carbamoyl-phosphate synthase small subunit: EW15_0945; phosphoribosylformylglycinamidine synthase subunit PurQ / glutaminase: EW15_0869.
  L-Glutamine => Carbamoyl phosphate. 2 ATP + L-Glutamine + HCO3- + H2O <=> 2 ADP + Orthophosphate + L-Glutamate + Carbamoyl phosphate (R00575, EC 6.3.5.5). Catalysed by carbamoyl-phosphate synthase large subunit: EW15_0909; carbamoyl-phosphate synthase small subunit: EW15_0945.
  L-Glutamine => D-Glucosamine 6-phosphate. L-Glutamine + D-Fructose 6-phosphate <=> L-Glutamate + D-Glucosamine 6-phosphate (R00768, EC 2.6.1.16). Catalysed by glutamine---fructose-6-phosphate transaminase (isomerizing): EW15_2129.
  L-Glutamine => 5-Phosphoribosylamine. 5-Phosphoribosylamine + Diphosphate + L-Glutamate <=> L-Glutamine + 5-Phospho-alpha-D-ribose 1-diphosphate + H2O (R01072, EC 2.4.2.14). Catalysed by amidophosphoribosyltransferase: EW15_0005.
  L-Alanine => Pyruvate. L-Alanine + Glyoxylate <=> Pyruvate + Glycine (R00369, EC 2.6.1.44). Catalysed by alanine-glyoxylate transaminase / serine-glyoxylate transaminase / serine-pyruvate transaminase: EW15_0824.
  L-Aspartate <=> Oxaloacetate. L-Aspartate + 2-Oxoglutarate <=> Oxaloacetate + L-Glutamate (R00355, EC 2.6.1.1). Catalysed by aspartate aminotransferase: EW15_0775.
  L-Aspartate => Oxaloacetate. L-Aspartate + H2O + Oxygen <=> Oxaloacetate + Ammonia + Hydrogen peroxide (R00357, EC 1.4.3.16). Catalysed by L-aspartate oxidase: EW15_0188.
  L-Asparagine => L-Aspartate. L-Asparagine + H2O <=> L-Aspartate + Ammonia (R00485, EC 3.5.1.1). Catalysed by L-asparaginase: EW15_0905.
  N-Acetyl-L-aspartate => L-Aspartate. N-Acetyl-L-aspartate + H2O <=> Acetate + L-Aspartate (R00488, EC 3.5.1.15). Catalysed by aspartoacylase: EW15_0314.
  L-Aspartate <=> L-Asparagine. ATP + L-Aspartate + L-Glutamine + H2O <=> AMP + Diphosphate + L-Asparagine + L-Glutamate (R00578, EC 6.3.5.4). Catalysed by asparagine synthase (glutamine-hydrolysing): EW15_2174, EW15_2176.
  L-Aspartate => N6-(1,2-Dicarboxyethyl)-AMP. GTP + IMP + L-Aspartate <=> GDP + Orthophosphate + N6-(1,2-Dicarboxyethyl)-AMP (R01135, EC 6.3.4.4). Catalysed by adenylosuccinate synthase: EW15_0604.
  N6-(1,2-Dicarboxyethyl)-AMP => Fumarate. N6-(1,2-Dicarboxyethyl)-AMP <=> Fumarate + AMP (R01083, EC 4.3.2.2). Catalysed by adenylosuccinate lyase: EW15_1918.
  L-Aspartate => N-Carbamoyl-L-aspartate. Carbamoyl phosphate + L-Aspartate <=> Orthophosphate + N-Carbamoyl-L-aspartate (R01397, EC 2.1.3.2). Catalysed by aspartate carbamoyltransferase catalytic subunit: EW15_0325.
  L-Aspartate => N-(L-Arginino)succinate. ATP + L-Citrulline + L-Aspartate <=> AMP + Diphosphate + N-(L-Arginino)succinate (R01954, EC 6.3.4.5). Catalysed by argininosuccinate synthase: EW15_2276.
  N-(L-Arginino)succinate => Fumarate. N-(L-Arginino)succinate <=> Fumarate + L-Arginine (R01086, EC 4.3.2.1). Catalysed by argininosuccinate lyase: EW15_0013.
